A KEGG organism pathway
Organism: Luteimonas chenhongjianii (Prokaryotes > Bacteria > other Gammaproteobacteria > Luteimonas)
The steps and any description are KEGG's general ones. This genome's genes are matched to them by orthology.
Only part of this genome's gene assignments is listed here. (part 2 of 2)

Further reactions
* Acyl-carrier protein + Malonyl-CoA <=> Malonyl-[acyl-carrier protein]. Malonyl-CoA + Acyl-carrier protein <=> CoA + Malonyl-[acyl-carrier protein] (R01626, EC 2.3.1.39). Catalysed by [acyl-carrier-protein] S-malonyltransferase: fabD (CNR27_07970).
* Acetyl-CoA <=> Malonyl-CoA. ATP + Acetyl-CoA + HCO3- <=> ADP + Orthophosphate + Malonyl-CoA (R00742, EC 6.4.1.2). Catalysed by acetyl-CoA carboxylase, biotin carboxylase subunit: accC (CNR27_04875); acetyl-CoA carboxylase carboxyl transferase subunit beta: CNR27_06985; acetyl-CoA carboxylase biotin carboxyl carrier protein: accB (CNR27_04880).
* Acetate <=> Acetyl-CoA. ATP + Acetate + CoA <=> AMP + Diphosphate + Acetyl-CoA (R00235, EC 6.2.1.1). Catalysed by acetyl-CoA synthetase: acs (CNR27_00945).
* Propanoyl-CoA + Acetyl-CoA <=> 2-Methylacetoacetyl-CoA. Propanoyl-CoA + Acetyl-CoA <=> CoA + 2-Methylacetoacetyl-CoA (R00927, EC 2.3.1.16). Catalysed by acetyl-CoA acyltransferase: CNR27_09430.
* cis-beta-D-Glucosyl-2-hydroxycinnamate <=> cis-2-Hydroxycinnamate. cis-beta-D-Glucosyl-2-hydroxycinnamate + H2O <=> cis-2-Hydroxycinnamate + D-Glucose (R04998, EC 3.2.1.21). Catalysed by beta-glucosidase: CNR27_04150.
* Malonyl-CoA <=> Dodecanoyl-[acyl-carrier protein]. Malonyl-CoA + Acetyl-CoA <=> Dodecanoyl-[acyl-carrier protein] (R11671). Catalysed by 3-oxoacyl-[acyl-carrier protein] reductase: CNR27_04085, fabG (CNR27_07975); [acyl-carrier-protein] S-malonyltransferase: fabD.
* L-Aspartate <=> Oxaloacetate. L-Aspartate + 2-Oxoglutarate <=> Oxaloacetate + L-Glutamate (R00355, EC 2.6.1.1). Catalysed by aspartate aminotransferase: CNR27_06355.
* Pyruvate <=> Phosphoenolpyruvate. ATP + Pyruvate + H2O <=> AMP + Phosphoenolpyruvate + Orthophosphate (R00199, EC 2.7.9.2). Catalysed by pyruvate, water dikinase: CNR27_10395.
* Pyruvate <=> Phosphoenolpyruvate. ATP + Pyruvate <=> ADP + Phosphoenolpyruvate (R00200, EC 2.7.1.40). Catalysed by pyruvate kinase: pyk (CNR27_13960).
* Pyruvate <=> Acetyl-CoA. Pyruvate + CoA + NAD+ <=> Acetyl-CoA + CO2 + NADH + H+ (R00209, EC 1.2.1.104). Catalysed by pyruvate dehydrogenase E1 component: aceE (CNR27_03805); dihydrolipoyl dehydrogenase: lpdA; pyruvate dehydrogenase E2 component (dihydrolipoyllysine-residue acetyltransferase): aceF (CNR27_00515).
* Oxaloacetate <=> Phosphoenolpyruvate. GTP + Oxaloacetate <=> GDP + Phosphoenolpyruvate + CO2 (R00431, EC 4.1.1.32). Catalysed by phosphoenolpyruvate carboxykinase (GTP): CNR27_13665.
* Oxaloacetate <=> Phosphoenolpyruvate. ITP + Oxaloacetate <=> IDP + Phosphoenolpyruvate + CO2 (R00726, EC 4.1.1.32). Catalysed by phosphoenolpyruvate carboxykinase (GTP): CNR27_13665.
* L-Tyrosine <=> 3-(4-Hydroxyphenyl)pyruvate. L-Tyrosine + 2-Oxoglutarate <=> 3-(4-Hydroxyphenyl)pyruvate + L-Glutamate (R00734, EC 2.6.1.1, 2.6.1.57, 2.6.1.9). Catalysed by aspartate aminotransferase: CNR27_06355; histidinol-phosphate aminotransferase: CNR27_08115; aromatic-amino-acid transaminase: CNR27_02420.
* all-trans-Neurosporene <=> beta-Zeacarotene (R04801, EC 5.5.1.19). Catalysed by lycopene beta-cyclase: crtY.
* Menaquinone <=> Menaquinol. Menaquinone + H+ + NADH <=> Menaquinol + NAD+ (R02964, EC 1.6.5.2). Catalysed by NAD(P)H dehydrogenase (quinone): CNR27_06030.
* Isochorismate <=> (2S,3S)-2,3-Dihydro-2,3-dihydroxybenzoate. Isochorismate + H2O <=> (2S,3S)-2,3-Dihydro-2,3-dihydroxybenzoate + Pyruvate (R03037, EC 3.3.2.1). Catalysed by bifunctional isochorismate lyase / aryl carrier protein: CNR27_12320.
* 2,3-Dihydroxybenzoate <=> Enterochelin. 6 ATP + 3 2,3-Dihydroxybenzoate + 3 L-Serine <=> Enterochelin + 6 AMP + 6 Diphosphate (R07644, EC 6.3.2.14). Catalysed by bifunctional isochorismate lyase / aryl carrier protein: CNR27_12320; 2,3-dihydroxybenzoate---[aryl-carrier protein] ligase: entE (CNR27_12325).
* Phylloquinol <=> Phylloquinone. Phylloquinone + NADH + H+ <=> Phylloquinol + NAD+ (R03816, EC 1.6.5.2). Catalysed by NAD(P)H dehydrogenase (quinone): CNR27_06030.
* L-Valine <=> 3-Methyl-2-oxobutanoic acid. L-Valine + Pyruvate <=> 3-Methyl-2-oxobutanoic acid + L-Alanine (R01215, EC 2.6.1.66). Catalysed by alanine-synthesizing transaminase: CNR27_03770.
* 2-Oxoglutarate <=> Succinyl-CoA. 2-Oxoglutarate + CoA + NAD+ <=> Succinyl-CoA + CO2 + NADH + H+ (R08549, EC 1.2.1.105). Catalysed by 2-oxoglutarate dehydrogenase E1 component: CNR27_10155; dihydrolipoyl dehydrogenase: lpdA; 2-oxoglutarate dehydrogenase E2 component (dihydrolipoamide succinyltransferase): sucB (CNR27_10150).
* L-Glutamate <=> 2-Oxoglutarate. 2 L-Glutamate + NADP+ <=> L-Glutamine + 2-Oxoglutarate + NADPH + H+ (R00114, EC 1.4.1.13). Catalysed by glutamate synthase (NADPH) large chain: CNR27_14445.
* L-Glutamate <=> N-Acetyl-L-glutamate. Acetyl-CoA + L-Glutamate <=> CoA + N-Acetyl-L-glutamate (R00259, EC 2.3.1.1). Catalysed by bifunctional N-acetylglutamate synthase/kinase: CNR27_08015.
* N-Acetyl-L-glutamate <=> N-Acetyl-L-glutamate 5-phosphate. ATP + N-Acetyl-L-glutamate <=> ADP + N-Acetyl-L-glutamate 5-phosphate (R02649, EC 2.7.2.8). Catalysed by bifunctional N-acetylglutamate synthase/kinase: CNR27_08015.
* Uroporphyrinogen I <=> Coproporphyrinogen I. Uroporphyrinogen I <=> Coproporphyrinogen I + 4 CO2 (R04972, EC 4.1.1.37). Catalysed by uroporphyrinogen decarboxylase: CNR27_13530.
* 3-Phospho-D-glycerate <=> 3-Phospho-D-glyceroyl phosphate. ATP + 3-Phospho-D-glycerate <=> ADP + 3-Phospho-D-glyceroyl phosphate (R01512, EC 2.7.2.3). Catalysed by phosphoglycerate kinase: pgk (CNR27_13965).
* 3-Phospho-D-glycerate <=> 3-Phosphonooxypyruvate. 3-Phospho-D-glycerate + NAD+ <=> 3-Phosphonooxypyruvate + NADH + H+ (R01513, EC 1.1.1.95). Catalysed by D-3-phosphoglycerate dehydrogenase / 2-oxoglutarate reductase: CNR27_08610.
* L-Serine <=> Pyruvate. L-Serine <=> Pyruvate + Ammonia (R00220, EC 4.3.1.17, 4.3.1.19). Catalysed by L-serine dehydratase: CNR27_13585; threonine dehydratase: CNR27_01980.
* O-Phospho-L-serine <=> 3-Phosphonooxypyruvate. O-Phospho-L-serine + 2-Oxoglutarate <=> 3-Phosphonooxypyruvate + L-Glutamate (R04173, EC 2.6.1.52). Catalysed by phosphoserine aminotransferase: CNR27_09150.
* L-Serine <=> L-Cysteine. L-Serine + Hydrogen sulfide <=> L-Cysteine + H2O (R00891, EC 4.2.1.22). Catalysed by cystathionine beta-synthase: CNR27_14870.
* L-Serine <=> L-Cystathionine. L-Serine + L-Homocysteine <=> L-Cystathionine + H2O (R01290, EC 4.2.1.22). Catalysed by cystathionine beta-synthase: CNR27_14870.
* L-Cystathionine <=> L-Cysteine. L-Cystathionine + H2O <=> L-Cysteine + Ammonia + 2-Oxobutanoate (R01001, EC 4.4.1.1). Catalysed by cystathionine gamma-lyase: CNR27_14865.
* 2-(2'-Methylthio)ethylmalic acid <=> 3-(2'-Methylthio)ethylmalic acid (R08620, EC 4.2.1.170). Catalysed by 3-isopropylmalate/(R)-2-methylmalate dehydratase large subunit: leuC.
* 2-Phospho-D-glycerate <=> 3-Phospho-D-glycerate (R01518, EC 5.4.2.12). Catalysed by 2,3-bisphosphoglycerate-independent phosphoglycerate mutase: CNR27_02080.
* Ammonia <=> L-Glutamine. L-Glutamine + H2O <=> L-Glutamate + Ammonia (R00256, EC 3.5.1.2, 6.3.5.5). Catalysed by glutaminase: CNR27_10675; carbamoyl-phosphate synthase large subunit: carB.
* L-Proline <=> (S)-1-Pyrroline-5-carboxylate. L-Proline + Quinone <=> (S)-1-Pyrroline-5-carboxylate + Hydroquinone (R01253, EC 1.5.5.2). Catalysed by RHH-type transcriptional regulator, proline utilization regulon repressor / proline dehydrogenase / delta 1-pyrroline-5-carboxylate dehydrogenase: CNR27_03465.
* CDP-diacylglycerol <=> Phosphatidylserine. CDP-diacylglycerol + L-Serine <=> CMP + Phosphatidylserine (R01800, EC 2.7.8.8). Catalysed by CDP-diacylglycerol---serine O-phosphatidyltransferase: CNR27_11745, pssA (CNR27_14635).
* Phosphatidylserine <=> Phosphatidylethanolamine. Phosphatidylserine <=> Phosphatidylethanolamine + CO2 (R02055, EC 4.1.1.65). Catalysed by phosphatidylserine decarboxylase: psd (CNR27_06925).
* 1,2-Diacyl-sn-glycerol <=> Phosphatidate. ATP + 1,2-Diacyl-sn-glycerol <=> ADP + Phosphatidate (R02240, EC 2.7.1.107). Catalysed by diacylglycerol kinase (ATP): CNR27_05765.
* Phosphatidylcholine <=> (9Z,12Z,15Z)-Octadecatrienoic acid. Phosphatidylcholine + H2O <=> 1-Acyl-sn-glycero-3-phosphocholine + (9Z,12Z,15Z)-Octadecatrienoic acid (R07859, EC 3.1.1.4). Catalysed by phospholipase A1/A2: CNR27_08425.
* Phosphatidylcholine <=> (9Z,12Z,15Z)-Octadecatrienoic acid. Phosphatidylcholine + H2O <=> 2-Acyl-sn-glycero-3-phosphocholine + (9Z,12Z,15Z)-Octadecatrienoic acid (R07860, EC 3.1.1.32). Catalysed by phospholipase A1/A2: CNR27_08425.
* ADP <=> ATP. ATP + NDP <=> ADP + Nucleoside triphosphate (R00331, EC 2.7.4.6). Catalysed by nucleoside-diphosphate kinase: CNR27_09445.
* 2-Polyprenyl-6-methoxyphenol <=> 2-Polyprenyl-6-methoxy-1,4-benzoquinone. 2-Polyprenyl-6-methoxyphenol + Oxygen <=> 2-Polyprenyl-6-methoxy-1,4-benzoquinone + H2O (R08773, EC 1.14.13.-). Catalysed by 2-octaprenyl-6-methoxyphenol hydroxylase: CNR27_05840.
* 2-Polyprenyl-6-methoxy-1,4-benzoquinone <=> 2-Polyprenyl-3-methyl-6-methoxy-1,4-benzoquinone. 2-Polyprenyl-6-methoxy-1,4-benzoquinone + S-Adenosyl-L-methionine <=> 2-Polyprenyl-3-methyl-6-methoxy-1,4-benzoquinone + S-Adenosyl-L-homocysteine (R08774). Catalysed by demethylmenaquinone methyltransferase / 2-methoxy-6-polyprenyl-1,4-benzoquinol methylase: CNR27_04405.
* 2-Polyprenyl-3-methyl-6-methoxy-1,4-benzoquinone <=> 2-Polyprenyl-3-methyl-5-hydroxy-6-methoxy-1,4-benzoquinone. 2-Polyprenyl-3-methyl-6-methoxy-1,4-benzoquinone + Reduced acceptor + Oxygen <=> 2-Polyprenyl-3-methyl-5-hydroxy-6-methoxy-1,4-benzoquinone + Acceptor + H2O (R08775, EC 1.14.13.-). Catalysed by 3-demethoxyubiquinol 3-hydroxylase: CNR27_05845; 3-demethoxyubiquinol 3-hydroxylase: CNR27_14925.
* D-Fructose 1,6-bisphosphate <=> Glycerone phosphate + D-Glyceraldehyde 3-phosphate (R01068, EC 4.1.2.13). Catalysed by fructose-bisphosphate aldolase, class I: CNR27_13955.
* D-Glyceraldehyde 3-phosphate <=> 3-Phospho-D-glyceroyl phosphate. D-Glyceraldehyde 3-phosphate + Orthophosphate + NAD+ <=> 3-Phospho-D-glyceroyl phosphate + NADH + H+ (R01061, EC 1.2.1.12). Catalysed by glyceraldehyde 3-phosphate dehydrogenase (phosphorylating): gap (CNR27_13970).
* D-Glyceraldehyde 3-phosphate + D-Fructose 6-phosphate <=> D-Erythrose 4-phosphate + D-Xylulose 5-phosphate. D-Fructose 6-phosphate + D-Glyceraldehyde 3-phosphate <=> D-Erythrose 4-phosphate + D-Xylulose 5-phosphate (R01067, EC 2.2.1.1). Catalysed by transketolase: tkt (CNR27_14095).
* D-Glyceraldehyde 3-phosphate + Sedoheptulose 7-phosphate <=> D-Xylulose 5-phosphate + D-Ribose 5-phosphate. Sedoheptulose 7-phosphate + D-Glyceraldehyde 3-phosphate <=> D-Ribose 5-phosphate + D-Xylulose 5-phosphate (R01641, EC 2.2.1.1). Catalysed by transketolase: tkt.
* D-Ribose 5-phosphate <=> 5-Phospho-alpha-D-ribose 1-diphosphate. ATP + D-Ribose 5-phosphate <=> AMP + 5-Phospho-alpha-D-ribose 1-diphosphate (R01049, EC 2.7.6.1). Catalysed by ribose-phosphate pyrophosphokinase: CNR27_06085.
* D-Ribose 5-phosphate <=> D-Ribulose 5-phosphate (R01056, EC 5.3.1.6). Catalysed by ribose 5-phosphate isomerase B: CNR27_14485.
* 2-Oxoadipate <=> Glutaryl-CoA. 2-Oxoadipate + CoA + NAD+ <=> Glutaryl-CoA + CO2 + NADH + H+ (R01933, EC 1.2.1.-). Catalysed by dihydrolipoyl dehydrogenase: lpdA; 2-oxoglutarate dehydrogenase E2 component (dihydrolipoamide succinyltransferase): sucB.
* Glutaryl-CoA <=> Crotonoyl-CoA. Glutaryl-CoA + Electron-transferring flavoprotein <=> Crotonoyl-CoA + Reduced electron-transferring flavoprotein + CO2 (R02488, EC 1.3.8.6). Catalysed by glutaryl-CoA dehydrogenase: CNR27_08470.
* Indole <=> L-Tryptophan. L-Serine + Indole <=> L-Tryptophan + H2O (R00674, EC 4.2.1.20). Catalysed by tryptophan synthase alpha chain: CNR27_06980; tryptophan synthase beta chain: trpB.
* S-Adenosyl-L-methionine <=> S-Adenosylmethioninamine. S-Adenosyl-L-methionine + H+ <=> S-Adenosylmethioninamine + CO2 (R00178, EC 4.1.1.50). Catalysed by S-adenosylmethionine decarboxylase: speD (CNR27_14930).
* L-Arginine <=> Urea + L-Ornithine. L-Arginine + H2O <=> L-Ornithine + Urea (R00551, EC 3.5.3.1). Catalysed by arginase: rocF (CNR27_00075).
* L-Arginine <=> Agmatine. L-Arginine <=> Agmatine + CO2 (R00566, EC 4.1.1.19). Catalysed by arginine decarboxylase: CNR27_02940.
* Isocitrate <=> 2-Oxoglutarate. Isocitrate + NAD+ <=> 2-Oxoglutarate + CO2 + NADH + H+ (R00709, EC 1.1.1.41). Catalysed by isocitrate dehydrogenase (NAD+): CNR27_11400.
* Isocitrate <=> Oxalosuccinate. Isocitrate + NADP+ <=> Oxalosuccinate + NADPH + H+ (R01899, EC 1.1.1.42). Catalysed by isocitrate dehydrogenase: CNR27_02360.
* Oxalosuccinate <=> 2-Oxoglutarate. Oxalosuccinate <=> 2-Oxoglutarate + CO2 (R00268, EC 1.1.1.42). Catalysed by isocitrate dehydrogenase: CNR27_02360.
* (S)-Malate <=> Fumarate. (S)-Malate <=> Fumarate + H2O (R01082, EC 4.2.1.2). Catalysed by fumarate hydratase, class I: CNR27_08420; fumarate hydratase, class II: aspA (CNR27_10180).
* D-Glucose 1-phosphate <=> alpha-D-Glucose 6-phosphate (R00959, EC 5.4.2.2). Catalysed by phosphomannomutase / phosphoglucomutase: CNR27_02850, CNR27_14690.
* alpha-D-Glucose 6-phosphate <=> beta-D-Glucose 6-phosphate (R02739, EC 5.3.1.9). Catalysed by glucose-6-phosphate isomerase: CNR27_06805.
* beta-D-Glucose 6-phosphate <=> D-Glucono-1,5-lactone 6-phosphate. beta-D-Glucose 6-phosphate + NADP+ <=> D-Glucono-1,5-lactone 6-phosphate + NADPH + H+ (R02736, EC 1.1.1.363, 1.1.1.49). Catalysed by glucose-6-phosphate 1-dehydrogenase: zwf (CNR27_10070).
* D-Glucono-1,5-lactone 6-phosphate <=> 6-Phospho-D-gluconate. D-Glucono-1,5-lactone 6-phosphate + H2O <=> 6-Phospho-D-gluconate (R02035, EC 3.1.1.31). Catalysed by 6-phosphogluconolactonase: pgl (CNR27_10060).
* 6-Phospho-D-gluconate <=> D-Ribulose 5-phosphate. 6-Phospho-D-gluconate + NADP+ <=> D-Ribulose 5-phosphate + CO2 + NADPH + H+ (R01528, EC 1.1.1.44). Catalysed by 6-phosphogluconate dehydrogenase: gnd (CNR27_08780).
* 6-Phospho-D-gluconate <=> D-Ribulose 5-phosphate. 6-Phospho-D-gluconate + NAD+ <=> D-Ribulose 5-phosphate + CO2 + NADH + H+ (R10221, EC 1.1.1.343). Catalysed by 6-phosphogluconate dehydrogenase: gnd.
* beta-D-Glucose 6-phosphate <=> D-Glucono-1,5-lactone 6-phosphate. beta-D-Glucose 6-phosphate + NAD+ <=> D-Glucono-1,5-lactone 6-phosphate + NADH + H+ (R10907, EC 1.1.1.363). Catalysed by glucose-6-phosphate 1-dehydrogenase: zwf.
* alpha-D-Glucose 6-phosphate <=> beta-D-Fructose 6-phosphate (R02740, EC 5.3.1.9). Catalysed by glucose-6-phosphate isomerase: CNR27_06805.
* alpha-D-Glucose 6-phosphate <=> D-Fructose 6-phosphate (R13199, EC 5.3.1.9). Catalysed by glucose-6-phosphate isomerase: CNR27_06805.
* D-Glucose 1-phosphate <=> D-Glucose 6-phosphate (R08639, EC 5.4.2.2). Catalysed by phosphomannomutase / phosphoglucomutase: CNR27_02850, CNR27_14690.
* D-Glucose 6-phosphate <=> D-Glucose. ATP + D-Glucose <=> ADP + D-Glucose 6-phosphate (R00299, EC 2.7.1.2). Catalysed by glucokinase: glk (CNR27_10065).
* D-Glucono-1,5-lactone <=> D-Gluconic acid. D-Glucono-1,5-lactone + H2O <=> D-Gluconic acid (R01519, EC 3.1.1.17). Catalysed by gluconolactonase: CNR27_13055.
* D-Gluconic acid <=> 6-Phospho-D-gluconate. ATP + D-Gluconic acid <=> ADP + 6-Phospho-D-gluconate (R01737, EC 2.7.1.12). Catalysed by gluconokinase: CNR27_03130.
* D-Glucose 6-phosphate <=> D-Fructose 6-phosphate (R00771, EC 5.3.1.9). Catalysed by glucose-6-phosphate isomerase: CNR27_06805.
* 1D-myo-Inositol 3-phosphate <=> myo-Inositol. 1D-myo-Inositol 3-phosphate + H2O <=> myo-Inositol + Orthophosphate (R01187, EC 3.1.3.25). Catalysed by myo-inositol-1(or 4)-monophosphatase: CNR27_06530.
* L-Homoserine <=> O-Succinyl-L-homoserine. Succinyl-CoA + L-Homoserine <=> CoA + O-Succinyl-L-homoserine (R01777, EC 2.3.1.46). Catalysed by homoserine O-acetyltransferase/O-succinyltransferase: CNR27_11690.
* O-Succinyl-L-homoserine <=> Succinate + L-Cystathionine. O-Succinyl-L-homoserine + L-Cysteine <=> L-Cystathionine + Succinate (R03260, EC 2.5.1.48). Catalysed by cystathionine gamma-synthase: metB (CNR27_13600).
* Succinate <=> Succinyl-CoA. ATP + Succinate + CoA <=> ADP + Orthophosphate + Succinyl-CoA (R00405, EC 6.2.1.5). Catalysed by succinyl-CoA synthetase alpha subunit: CNR27_05365; succinyl-CoA synthetase beta subunit: CNR27_05360.
* Succinate <=> Fumarate. Quinone + Succinate <=> Hydroquinone + Fumarate (R02164, EC 1.3.5.1). Catalysed by succinate dehydrogenase flavoprotein subunit: CNR27_08510; succinate dehydrogenase iron-sulfur subunit: CNR27_08515; succinate dehydrogenase cytochrome b subunit: sdhC (CNR27_08500); succinate dehydrogenase membrane anchor subunit: sdhD (CNR27_08505).
* Succinate <=> Succinyl-CoA. Succinyl-CoA + Acetate <=> Acetyl-CoA + Succinate (R10343, EC 2.8.3.18). Catalysed by succinyl-CoA:acetate CoA-transferase: CNR27_04930.
* L-Threonine <=> 2-Oxobutanoate. L-Threonine <=> 2-Oxobutanoate + Ammonia (R00996, EC 4.3.1.19). Catalysed by threonine dehydratase: CNR27_01980.
* beta-Citronellol <=> (R)-(+)-Citronellal. beta-Citronellol + NAD+ <=> (R)-(+)-Citronellal + NADH + H+ (R10125, EC 1.1.1.-). Catalysed by citronellol/citronellal dehydrogenase: CNR27_01530.
* Aminofructose 6-phosphate <=> Iminoerythrose 4-phosphate. Aminofructose 6-phosphate + D-Ribose 5-phosphate <=> Iminoerythrose 4-phosphate + Sedoheptulose 7-phosphate (R06590, EC 2.2.1.1). Catalysed by transketolase: tkt.
* AMP <=> ADP. ATP + AMP <=> 2 ADP (R00127, EC 2.7.4.3). Catalysed by adenylate kinase: CNR27_01560.
* IMP <=> 1-(5'-Phosphoribosyl)-5-formamido-4-imidazolecarboxamide. IMP + H2O <=> 1-(5'-Phosphoribosyl)-5-formamido-4-imidazolecarboxamide (R01127, EC 3.5.4.10). Catalysed by phosphoribosylaminoimidazolecarboxamide formyltransferase / IMP cyclohydrolase: purH (CNR27_00155).
* IMP <=> Xanthosine 5'-phosphate. IMP + NAD+ + H2O <=> Xanthosine 5'-phosphate + NADH + H+ (R01130, EC 1.1.1.205). Catalysed by IMP dehydrogenase: CNR27_10435.
* Xanthosine 5'-phosphate <=> Xanthine. Xanthosine 5'-phosphate + Diphosphate <=> Xanthine + 5-Phospho-alpha-D-ribose 1-diphosphate (R02142, EC 2.4.2.8). Catalysed by hypoxanthine phosphoribosyltransferase: CNR27_10765.
* Xanthosine 5'-phosphate <=> Xanthosine. Xanthosine 5'-phosphate + H2O <=> Xanthosine + Orthophosphate (R02719, EC 3.1.3.5). Catalysed by 5'-nucleotidase: CNR27_10275; 5'/3'-nucleotidase: CNR27_11335.
* Sulfate <=> Adenylyl sulfate. ATP + Sulfate <=> Diphosphate + Adenylyl sulfate (R00529, EC 2.7.7.4). Catalysed by bifunctional enzyme CysN/CysC: cysC (CNR27_12695); sulfate adenylyltransferase subunit 2: CNR27_12700.
* L-Asparagine <=> L-Aspartate. ATP + L-Aspartate + L-Glutamine + H2O <=> AMP + Diphosphate + L-Asparagine + L-Glutamate (R00578, EC 6.3.5.4). Catalysed by asparagine synthase (glutamine-hydrolysing): asnB (CNR27_07125).
* Ethanol <=> Acetaldehyde. Ethanol + NADP+ <=> Acetaldehyde + NADPH + H+ (R00746, EC 1.1.1.2). Catalysed by alcohol dehydrogenase (NADP+): CNR27_00535.
* 5-Phosphoribosylamine <=> 5-Phospho-alpha-D-ribose 1-diphosphate. 5-Phosphoribosylamine + Diphosphate + L-Glutamate <=> L-Glutamine + 5-Phospho-alpha-D-ribose 1-diphosphate + H2O (R01072, EC 2.4.2.14). Catalysed by amidophosphoribosyltransferase: CNR27_06480.
* beta-D-Glucose <=> beta-D-Glucose 6-phosphate. ATP + beta-D-Glucose <=> ADP + beta-D-Glucose 6-phosphate (R01600, EC 2.7.1.2). Catalysed by glucokinase: glk.
* alpha-D-Glucose <=> alpha-D-Glucose 6-phosphate. ATP + alpha-D-Glucose <=> ADP + alpha-D-Glucose 6-phosphate (R01786, EC 2.7.1.2). Catalysed by glucokinase: glk.
* N-Acetylornithine <=> N-Acetyl-L-glutamate 5-semialdehyde. N-Acetylornithine + 2-Oxoglutarate <=> N-Acetyl-L-glutamate 5-semialdehyde + L-Glutamate (R02283, EC 2.6.1.11). Catalysed by acetylornithine/N-succinyldiaminopimelate aminotransferase: CNR27_01525.
* Prunasin <=> Mandelonitrile. Prunasin + H2O <=> Mandelonitrile + D-Glucose (R02558, EC 3.2.1.21). Catalysed by beta-glucosidase: CNR27_04150.
* Tropine <=> Tropinone. Tropine + NADP+ <=> Tropinone + NADPH + H+ (R02832, EC 1.1.1.206). Catalysed by tropinone reductase I: CNR27_14465.
* Prunasin <=> Amygdalin. Prunasin + D-Glucose <=> Amygdalin + H2O (R02985, EC 3.2.1.21). Catalysed by beta-glucosidase: CNR27_04150.
* 5-Phosphoribosylamine <=> 5'-Phosphoribosylglycinamide. ATP + 5-Phosphoribosylamine + Glycine <=> ADP + Orthophosphate + 5'-Phosphoribosylglycinamide (R04144, EC 6.3.4.13). Catalysed by phosphoribosylamine---glycine ligase: CNR27_00170.
* 5'-Phosphoribosylglycinamide <=> 5'-Phosphoribosyl-N-formylglycinamide. 10-Formyltetrahydrofolate + 5'-Phosphoribosylglycinamide <=> Tetrahydrofolate + 5'-Phosphoribosyl-N-formylglycinamide (R04325, EC 2.1.2.2). Catalysed by phosphoribosylglycinamide formyltransferase 1: CNR27_13310.
* 5'-Phosphoribosyl-N-formylglycinamide <=> 2-(Formamido)-N1-(5'-phosphoribosyl)acetamidine. ATP + 5'-Phosphoribosyl-N-formylglycinamide + L-Glutamine + H2O <=> ADP + Orthophosphate + 2-(Formamido)-N1-(5'-phosphoribosyl)acetamidine + L-Glutamate (R04463, EC 6.3.5.3). Catalysed by phosphoribosylformylglycinamidine synthase: CNR27_04995.
* 2-(Formamido)-N1-(5'-phosphoribosyl)acetamidine <=> Aminoimidazole ribotide. ATP + 2-(Formamido)-N1-(5'-phosphoribosyl)acetamidine <=> ADP + Orthophosphate + Aminoimidazole ribotide (R04208, EC 6.3.3.1). Catalysed by phosphoribosylformylglycinamidine cyclo-ligase: CNR27_13305.
* Aminoimidazole ribotide <=> 5-Carboxyamino-1-(5-phospho-D-ribosyl)imidazole. ATP + Aminoimidazole ribotide + HCO3- <=> ADP + Orthophosphate + 5-Carboxyamino-1-(5-phospho-D-ribosyl)imidazole (R07404, EC 6.3.4.18). Catalysed by 5-(carboxyamino)imidazole ribonucleotide synthase: CNR27_12375.
* 5-Carboxyamino-1-(5-phospho-D-ribosyl)imidazole <=> 1-(5-Phospho-D-ribosyl)-5-amino-4-imidazolecarboxylate (R07405, EC 5.4.99.18). Catalysed by 5-(carboxyamino)imidazole ribonucleotide mutase: purE (CNR27_12380).
* 1-(5-Phospho-D-ribosyl)-5-amino-4-imidazolecarboxylate <=> 1-(5'-Phosphoribosyl)-5-amino-4-(N-succinocarboxamide)-imidazole. ATP + 1-(5-Phospho-D-ribosyl)-5-amino-4-imidazolecarboxylate + L-Aspartate <=> ADP + Orthophosphate + 1-(5'-Phosphoribosyl)-5-amino-4-(N-succinocarboxamide)-imidazole (R04591, EC 6.3.2.6). Catalysed by phosphoribosylaminoimidazole-succinocarboxamide synthase: CNR27_14995.
* 1-(5'-Phosphoribosyl)-5-amino-4-(N-succinocarboxamide)-imidazole <=> 1-(5'-Phosphoribosyl)-5-amino-4-imidazolecarboxamide. 1-(5'-Phosphoribosyl)-5-amino-4-(N-succinocarboxamide)-imidazole <=> Fumarate + 1-(5'-Phosphoribosyl)-5-amino-4-imidazolecarboxamide (R04559, EC 4.3.2.2). Catalysed by adenylosuccinate lyase: CNR27_10175.
* 1-(5'-Phosphoribosyl)-5-amino-4-imidazolecarboxamide <=> 1-(5'-Phosphoribosyl)-5-formamido-4-imidazolecarboxamide. 10-Formyltetrahydrofolate + 1-(5'-Phosphoribosyl)-5-amino-4-imidazolecarboxamide <=> Tetrahydrofolate + 1-(5'-Phosphoribosyl)-5-formamido-4-imidazolecarboxamide (R04560, EC 2.1.2.3). Catalysed by phosphoribosylaminoimidazolecarboxamide formyltransferase / IMP cyclohydrolase: purH.
* 5'-Phosphoribosylglycinamide <=> 5'-Phosphoribosyl-N-formylglycinamide. Formate + ATP + 5'-Phosphoribosylglycinamide <=> ADP + Orthophosphate + 5'-Phosphoribosyl-N-formylglycinamide (R06974, EC 6.3.1.21). Catalysed by phosphoribosylglycinamide formyltransferase 2: CNR27_03620.
* 2-Octaprenyl-6-methoxy-1,4-benzoquinone <=> 2-Octaprenyl-3-methyl-6-methoxy-1,4-benzoquinone. 2-Octaprenyl-6-methoxy-1,4-benzoquinone + S-Adenosyl-L-methionine <=> 2-Octaprenyl-3-methyl-6-methoxy-1,4-benzoquinone + S-Adenosyl-L-homocysteine (R04990). Catalysed by demethylmenaquinone methyltransferase / 2-methoxy-6-polyprenyl-1,4-benzoquinol methylase: CNR27_04405.
* 2-Octaprenyl-3-methyl-5-hydroxy-6-methoxy-1,4-benzoquinone <=> Ubiquinone-8. 2-Octaprenyl-3-methyl-5-hydroxy-6-methoxy-1,4-benzoquinone + S-Adenosyl-L-methionine <=> Ubiquinone-8 + S-Adenosyl-L-homocysteine (R05614, EC 2.1.1.64). Catalysed by 2-polyprenyl-6-hydroxyphenyl methylase / 3-demethylubiquinone-9 3-methyltransferase: CNR27_09370.
* UDP-glucose <=> D-Glucose 1-phosphate. UTP + D-Glucose 1-phosphate <=> Diphosphate + UDP-glucose (R00289, EC 2.7.7.9). Catalysed by UTP--glucose-1-phosphate uridylyltransferase: galU (CNR27_11510).
* UDP-glucose <=> alpha,alpha'-Trehalose 6-phosphate. UDP-glucose + alpha-D-Glucose 6-phosphate <=> UDP + alpha,alpha'-Trehalose 6-phosphate (R02737, EC 2.4.1.15). Catalysed by trehalose 6-phosphate synthase: otsA (CNR27_14310).
* alpha,alpha'-Trehalose 6-phosphate <=> alpha,alpha-Trehalose. alpha,alpha'-Trehalose 6-phosphate + H2O <=> alpha,alpha-Trehalose + Orthophosphate (R02778, EC 3.1.3.12). Catalysed by trehalose 6-phosphate phosphatase: otsB (CNR27_14300).
* (S)-3-Methyl-2-oxopentanoic acid + Enzyme N6-(lipoyl)lysine <=> [Dihydrolipoyllysine-residue (2-methylpropanoyl)transferase] S-(2-methylbutanoyl)dihydrolipoyllysine + CO2 (R04225, EC 1.2.4.4). Catalysed by 2-oxoisovalerate dehydrogenase E1 component subunit alpha: pdhA (CNR27_00020); 2-oxoisovalerate dehydrogenase E1 component subunit beta: CNR27_00025.
* Prephytoene diphosphate <=> all-trans-Phytoene + Diphosphate (R07270, EC 2.5.1.32). Catalysed by 15-cis-phytoene synthase: CNR27_10975.
* Enzyme N6-(dihydrolipoyl)lysine + NAD+ <=> Enzyme N6-(lipoyl)lysine + NADH + H+ (R07618, EC 1.8.1.4). Catalysed by dihydrolipoyl dehydrogenase: lpdA.

Other genes on the map
* CNR27_01355: hypothetical protein [K08973; EC 1.3.99.-]

This pathway is Biosynthesis of secondary metabolites - Luteimonas chenhongjianii.
KEGG pathway lum01110

Modules complete in this genome
* Valine/isoleucine biosynthesis, pyruvate => valine / 2-oxobutanoate => isoleucine (M00019)
* Shikimate pathway, phosphoenolpyruvate + erythrose-4P => chorismate (M00022)
* Phenylalanine biosynthesis, chorismate => phenylpyruvate => phenylalanine (M00024)
* Riboflavin biosynthesis, plants and bacteria, GTP => riboflavin/FMN/FAD (M00125)
* Histidine biosynthesis, PRPP => histidine (M00026)
* Glyoxylate cycle (M00012)
* Pantothenate biosynthesis, valine/L-aspartate => pantothenate (M00119)
* Threonine biosynthesis, aspartate => homoserine => threonine (M00018)
* Heme biosynthesis, plants and bacteria, glutamate => heme (M00121)
* C5 isoprenoid biosynthesis, non-mevalonate pathway (M00096)
* Lycopene biosynthesis, geranylgeranyl-PP => lycopene (M00097)
* Leucine biosynthesis, 2-oxoisovalerate => 2-oxoisocaproate (M00432)
* dTDP-L-Rha biosynthesis, Glc-1P => dTDP-L-Rha (M00793)
* Zeaxanthin biosynthesis, lycopene => beta-carotene => zeaxanthin (M01045)
